One subsystem of AGORA2 Bacillus cereus BAG2O 1, a genome-scale metabolic model of Bacillus cereus BAG2O 1, version 2.01: 5 reactions and 5 genes.

- 4-Hydroxymethylsalicylate + 2 proton + Nicotinamide adenine dinucleotide - reduced + O2 → 4-Hydroxymethylcatechol + Carbon dioxide + Water + Nicotinamide adenine dinucleotide in the cytosol. salicylate,NADH:oxygen oxidoreductase (EC 1.14.13.1), encoded by ICO_RS10125.
- 2 proton + m-Cresotic acid + Nicotinamide adenine dinucleotide - reduced + O2 → 4-Methylcatechol + Carbon dioxide + Water + Nicotinamide adenine dinucleotide in the cytosol. salicylate,NADH:oxygen oxidoreductase (EC 1.14.13.1), encoded by ICO_RS10125.
- 2-Methylnaphthalene + Fumarate → Naphthyl-2-methyl-succinic acid in the cytosol. Spore photoproduct lyase (EC 4.1.99.-), encoded by WP_016080310.1 or ICO_RS20165.
- Naphthyl-2-methyl-succinic acid + Succinyl-CoA ⇌ Naphthyl-2-methyl-succinyl-CoA + Succinate in the cytosol. Acetyl-CoA:acetoacetyl-CoA transferase, alpha subunit (EC 2.8.3.8) (EC 2.8.3.-), encoded by ICO_RS10590 and ICO_RS10585.
- 3-Methylsalicylate + 2 proton + Nicotinamide adenine dinucleotide - reduced + O2 → 3-Methylcatechol + Carbon dioxide + Water + Nicotinamide adenine dinucleotide in the cytosol. salicylate,NADH:oxygen oxidoreductase (EC 1.14.13.1), encoded by ICO_RS10125.

Subsystem: Naphthalene degradation